# Cardiolipin Biosynthesis CL(11:0/15:0/18:0/18:0) (PW260570)

Organism: Mus musculus
Category: Metabolic
Propagated by homology from PW186070

## Summary
Cardiolipin (CL) is an important component of the inner mitochondrial membrane where it constitutes about 20% of the total lipid composition. It is essential for the optimal function of numerous enzymes that are involved in mitochondrial energy metabolism (Wikipedia). Cardiolipin biosynthesis occurs mainly in the mitochondria, but there also exists an alternative synthesis route for CDP-diacylglycerol that takes place in the endoplasmic reticulum. This second route may supplement this pathway. All membrane-localized enzymes are coloured dark green in the image. First, dihydroxyacetone phosphate (or glycerone phosphate) from glycolysis is used by the cytosolic enzyme glycerol-3-phosphate dehydrogenase [NAD(+)] to synthesize sn-glycerol 3-phosphate. Second, the mitochondrial outer membrane enzyme glycerol-3-phosphate acyltransferase esterifies an acyl-group to the sn-1 position of sn-glycerol 3-phosphate to form 1-acyl-sn-glycerol 3-phosphate (lysophosphatidic acid or LPA). Third, the enzyme 1-acyl-sn-glycerol-3-phosphate acyltransferase converts LPA into phosphatidic acid (PA or 1,2-diacyl-sn-glycerol 3-phosphate) by esterifying an acyl-group to the sn-2 position of the glycerol backbone. PA is then transferred to the inner mitochondrial membrane to continue cardiolipin synthesis. Fourth, magnesium-dependent phosphatidate cytidylyltransferase catalyzes the conversion of PA into CDP-diacylglycerol. Fifth, CDP-diacylglycerol--glycerol-3-phosphate 3-phosphatidyltransferase synthesizes phosphatidylglycerophosphate (PGP). Sixth, phosphatidylglycerophosphatase and protein-tyrosine phosphatase dephosphorylates PGP to form phosphatidylglycerol (PG). Last, cardiolipin synthase catalyzes the synthesis of cardiolipin by transferring a phosphatidyl group from a second CDP-diacylglycerol to PG. It requires a divalent metal cation cofactor.

## Reactions among these elements
1. Dihydroxyacetone phosphate + NADH => Glycerol 3-phosphate + NAD; enzyme: Glycerol-3-phosphate dehydrogenase [NAD(+)], cytoplasmic (Gpd1)

## Proteins
Glycerol-3-phosphate dehydrogenase [NAD(+)], cytoplasmic (Gpd1, P13707); Glycerol-3-phosphate dehydrogenase [NAD(+)], cytoplasmic (Gpd1, Q5DTS5); 1-Acyl-sn-glycerol-3-phosphate acyltransferase epsilon (Agpat5, Q9D1E8); 1-acyl-sn-glycerol-3-phosphate acyltransferase epsilon (Agpat5, Q8CGN6); Phosphatidate cytidylyltransferase 2 (Cds2, Q99L43); Phosphatidate cytidylyltransferase 2 (Cds2, Q6NSU1); CDP-diacylglycerol--glycerol-3-phosphate 3-phosphatidyltransferase, mitochondrial (Pgs1, Q8BHF7); CDP-diacylglycerol--glycerol-3-phosphate 3-phosphatidyltransferase, mitochondrial (Pgs1, Q8R4R7); Phosphatidylglycerophosphatase and protein-tyrosine phosphatase 1 (Ptpmt1, Q66GT5); Phosphatidylglycerophosphatase and protein-tyrosine phosphatase 1 (Ptpmt1, Q9D622); Glycerol-3-phosphate acyltransferase; Cardiolipin synthase

## Genes in the diagram
Gpam, Crls1

## Metabolites
CDP-DG(18:0/18:0); Coenzyme A; Cytidine monophosphate; Cytidine triphosphate; Dihydroxyacetone phosphate; Glycerol 3-phosphate; Hydrogen Ion; NAD; NADH; Pentadecanoyl-CoA; PG(16:0/16:0); Phosphate; Pyrophosphate; Undecanoyl-CoA; Water